Phosphatidylinositol signaling system in Saccharomyces cerevisiae S288C
Subsystem of Model Exported from COBRA Toolbox (hongzhonglu/yeast_GEM_multi_omics_analysis), a genome-scale metabolic model of Saccharomyces cerevisiae S288C. It holds 4 reactions and 1 gene.

1. 4PP-IP5 pyrophosphorylation to 4,5-PP2-IP4
   4-diphospho-1D-myo-inositol pentakisphosphate + ATP + H+ → 4,5-bis(diphospho)-1D-myo-inositol tetrakisphosphate + ADP  (cytoplasm)
   Genes: KCS1 [YDR017C]
   Note: model.S(601,57) curated (PR #222) | model.S(610,57) curated (PR #222)

2. 5-diphosphoinositol-1,2,3,4,6-pentakisphosphate synthase
   ATP + myo-inositol hexakisphosphate → 5-diphospho-1D-myo-inositol pentakisphosphate + ADP  (cytoplasm)
   Genes: KCS1 [YDR017C]
   Note: model.S(601,66) curated (PR #222)

3. 6PP-IP5 pyrophosphorylation to 5,6-PP2-IP4
   6-diphospho-1D-myo-inositol pentakisphosphate + ATP + H+ → 5,6-bis(diphospho)-1D-myo-inositol tetrakisphosphate + ADP  (cytoplasm)
   Genes: KCS1 [YDR017C]
   Note: alternative MetaNetX ID MNXR112453 (PR #220) | alternative KEGG ID R08964 (PR #220) | model.S(601,76) curated (PR #222) | model.S(610,76) curated (PR #222)

4. diphosphoinositol-1,3,4,6-tetrakisphosphate synthase
   ATP + 2 H+ + myo-inositol 1,3,4,5,6-pentakisphosphate + 2 phosphate → 5,6-bis(diphospho)-1D-myo-inositol tetrakisphosphate + ADP + 2 H2O  (cytoplasm)
   Genes: KCS1 [YDR017C]
   Note: model.S(601,315) curated (PR #222)